Glycolysis / Gluconeogenesis in Rhodococcus hoagii 103S
Subsystem of EMBL GEMs Rhodococcus hoagii 103S, a genome-scale metabolic model of Rhodococcus hoagii 103S. It holds 22 reactions and 33 genes.
The model file names no subsystems; reactions are grouped by the subsystem or pathway that their identifiers have in BiGG, VMH, KEGG or MetaCyc, so a group may be only a fragment of its pathway.

1. Alcohol dehydrogenase (ethanol, NADP) (ALCD2y), EC 1.1.1.1, 1.1.1.184, 1.1.1.2
   Ethanol + Nicotinamide adenine dinucleotide phosphate <-> Acetaldehyde + H+ + Nicotinamide adenine dinucleotide phosphate - reduced  (cytosol)
   Genes: WP_013416234.1 or WP_013417038.1 or WP_037085296.1

2. Enolase (ENO), EC 4.2.1.11
   D-Glycerate 2-phosphate <-> H2O + Phosphoenolpyruvate  (cytosol)
   Genes: WP_013415268.1

3. Pyruvate kinase (PYK), EC 2.7.1.40
   ADP + H+ + Phosphoenolpyruvate -> ATP + Pyruvate  (cytosol)
   Genes: WP_013416172.1

4. L-lactate dehydrogenase (LDH_L), EC 1.1.1.27
   L-Lactate + Nicotinamide adenine dinucleotide <-> H+ + Nicotinamide adenine dinucleotide - reduced + Pyruvate  (cytosol)
   Genes: WP_005518307.1

5. Pyruvate dehydrogenase (PDH), EC 2.3.1.12
   Coenzyme A + Nicotinamide adenine dinucleotide + Pyruvate -> Acetyl-CoA + CO2 + Nicotinamide adenine dinucleotide - reduced  (cytosol)
   Genes: WP_005517976.1 and WP_013416404.1 and WP_037085115.1

6. Phosphoenolpyruvate synthase (PPS), EC 2.7.9.2
   ATP + H2O + Pyruvate -> AMP + 2 H+ + Phosphoenolpyruvate + Phosphate  (cytosol)
   Genes: WP_013415454.1

7. Glycine-cleavage complex (GCCc), EC 1.8.1.4
   Nicotinamide adenine dinucleotide + Dihydrolipolprotein -> H+ + Nicotinamide adenine dinucleotide - reduced + Lipoylprotein  (cytosol)
   Genes: WP_013414843.1 or (WP_005518596.1 and WP_013415157.1)

8. Hexokinase (D-glucose:ATP) (HEX1), EC 2.7.1.2
   ATP + D-Glucose -> ADP + D-Glucose 6-phosphate + H+  (cytosol)
   Genes: WP_005512501.1 or WP_013417243.1

9. Glucose-6-phosphate isomerase (PGI), EC 5.3.1.9
   D-Glucose 6-phosphate <-> D-Fructose 6-phosphate  (cytosol)
   Genes: WP_013415163.1

10. Phosphofructokinase (PFK), EC 2.7.1.11
   ATP + D-Fructose 6-phosphate -> ADP + D-Fructose 1,6-bisphosphate + H+  (cytosol)
   Genes: WP_005519004.1 and WP_013415451.1

11. Fructose-bisphosphate aldolase (FBA), EC 4.1.2.13
   D-Fructose 1,6-bisphosphate <-> Dihydroxyacetone phosphate + Glyceraldehyde 3-phosphate  (cytosol)
   Genes: WP_005517763.1

12. Triose-phosphate isomerase (TPI), EC 5.3.1.1
   Dihydroxyacetone phosphate <-> Glyceraldehyde 3-phosphate  (cytosol)
   Genes: WP_005513397.1

13. Glyceraldehyde-3-phosphate dehydrogenase (GAPD), EC 1.2.1.59
   Glyceraldehyde 3-phosphate + Nicotinamide adenine dinucleotide + Phosphate <-> 3-Phospho-D-glyceroyl phosphate + H+ + Nicotinamide adenine dinucleotide - reduced  (cytosol)
   Genes: WP_005513399.1 or WP_005516774.1

14. Phosphoglycerate kinase (PGK), EC 2.7.2.3
   3-Phospho-D-glycerate + ATP <-> 3-Phospho-D-glyceroyl phosphate + ADP  (cytosol)
   Genes: WP_013415940.1

15. Fructose-bisphosphatase (FBP), EC 3.1.3.11
   D-Fructose 1,6-bisphosphate + H2O -> D-Fructose 6-phosphate + Phosphate  (cytosol)
   Genes: WP_005514628.1

16. PEPCK re (PEPCK_re), EC 4.1.1.32
   GTP + Oxaloacetate -> CO2 + GDP + Phosphoenolpyruvate  (cytosol)
   Genes: WP_013417249.1

17. Phosphoglycerate mutase (PGM), EC 5.4.2.12
   D-Glycerate 2-phosphate <-> 3-Phospho-D-glycerate  (cytosol)
   Genes: WP_005518069.1 or WP_013415775.1 or WP_013415961.1 or WP_013416430.1

18. 1,4-alpha-glucan branching enzyme (glycogen -> bglycogen) (GLBRAN2), EC 2.4.1.18
   Glycogen -> Branching glycogen  (cytosol)
   Genes: WP_013415642.1

19. Glycogen debranching enzyme (bglycogen -> glycogen) (GLDBRAN2), EC 2.4.1.18
   Branching glycogen -> Glycogen  (cytosol)
   Genes: WP_013416335.1

20. Glycogen phosphorylase (GLCP)
   Glycogen + Phosphate -> D-Glucose 1-phosphate  (cytosol)
   Genes: WP_013415642.1 or WP_013415644.1

21. Glucose-1-phosphate adenylyltransferase (GLGC), EC 2.7.7.27
   ATP + D-Glucose 1-phosphate + H+ -> ADPglucose + Diphosphate  (cytosol)
   Genes: WP_022594859.1

22. Glycogen synthase (ADPGlc) (GLCS1), EC 2.4.1.21
   ADPglucose -> ADP + Glycogen + H+  (cytosol)

Genes: WP_013416234.1, WP_013417038.1, WP_037085296.1, WP_013415268.1, WP_005517763.1, WP_005514628.1, WP_005513399.1, WP_005516774.1, WP_013414843.1, WP_005518596.1, WP_013415157.1, WP_013415642.1, WP_013415644.1, WP_013416335.1, WP_022594859.1, WP_005512501.1, WP_013417243.1, WP_005518307.1, WP_005517976.1, WP_013416404.1, WP_037085115.1, WP_013417249.1, WP_005519004.1, WP_013415451.1, WP_013415163.1, WP_013415940.1, WP_005518069.1, WP_013415775.1, WP_013415961.1, WP_013416430.1, WP_013415454.1, WP_013416172.1, WP_005513397.1